SRR9220620.asm1 (Gibbons-Lab/2021_microbiome_course_data): Sulfur metabolism
Organism: an organism or community that the file does not name
4 reactions and 5 genes.
The model file names no subsystems; reactions are grouped by the subsystem or pathway that their identifiers have in BiGG, VMH, KEGG or MetaCyc, so a group may be only a fragment of its pathway.

- Adenosine 5'-phosphosulfate + Reduced thioredoxin => AMP + 2 H+ + Sulfite + Oxidized thioredoxin in the cytosol. Adenosine 5'-phosphosulfate reductase; (EC 1.8.4.10), encoded by k141_103_16 or k141_112_120 or k141_97_116.
- Adenosine 5'-phosphosulfate + Glutaredoxin (reduced) => AMP + Glutaredoxin (oxidized) + 2 H+ + Sulfite in the cytosol. Adenosine 5  phosphosulfate reductase, encoded by k141_52_127.
- Reduced FMN + O2 + Pentanesulfonate => FMN C17H19N4O9P + H2O + H+ + Pentanal + Sulfite in the cytosol. FMNH2 dependent monooxygenase  pentanesulfonate, encoded by k141_139_135.
- Reduced FMN + O2 + Taurine => Aminoacetaldehyde + FMN C17H19N4O9P + H2O + H+ + Sulfite in the cytosol. FMNH2 dependent monooxygenase, encoded by k141_139_135.

Genes: k141_103_16, k141_112_120, k141_97_116, k141_52_127, k141_139_135